Nucleotide metabolism - Stegodyphus dumicola
KEGG pathway sdm01232
Organism: Stegodyphus dumicola (Eukaryotes > Animals > other Arthropods > Chelicerates)
The steps and any description are KEGG's general ones. This genome's genes are matched to them by orthology.
Class: Pathway map

Deoxyribonucleotide biosynthesis, ADP/GDP/CDP/UDP => dATP/dGTP/dCTP/dUTP (module M00053, complete in this genome):
Step 1: ADP => dADP. dADP + Thioredoxin disulfide + H2O <=> Thioredoxin + ADP (R02017, EC 1.17.4.1). Catalysed by ribonucleoside-diphosphate reductase subunit M1: RnrL (118196209); ribonucleoside-diphosphate reductase subunit M2: RnrS (118205582).
Step 2: dADP <=> dATP. ATP + dADP <=> ADP + dATP (R01137, EC 2.7.4.6). Catalysed by nucleoside-diphosphate kinase: 118185227, awd (118185508), nmdyn-D7 (118186054).
Step 3: New starting compound: GDP => dGDP. dGDP + Thioredoxin disulfide + H2O <=> GDP + Thioredoxin (R02019, EC 1.17.4.1). Catalysed by ribonucleoside-diphosphate reductase subunit M1: RnrL; ribonucleoside-diphosphate reductase subunit M2: RnrS.
Step 4: dGDP <=> dGTP. ATP + dGDP <=> ADP + dGTP (R01857, EC 2.7.4.6). Catalysed by nucleoside-diphosphate kinase: 118185227, awd, nmdyn-D7.
Step 5: New starting compound: CDP => dCDP. dCDP + Thioredoxin disulfide + H2O <=> Thioredoxin + CDP (R02024, EC 1.17.4.1). Catalysed by ribonucleoside-diphosphate reductase subunit M1: RnrL; ribonucleoside-diphosphate reductase subunit M2: RnrS.
Step 6: dCDP <=> dCTP. ATP + dCDP <=> ADP + dCTP (R02326, EC 2.7.4.6). Catalysed by nucleoside-diphosphate kinase: 118185227, awd, nmdyn-D7.
Step 7: New starting compound: UDP <=> dUDP. dUDP + Thioredoxin disulfide + H2O <=> Thioredoxin + UDP (R02018, EC 1.17.4.1). Catalysed by ribonucleoside-diphosphate reductase subunit M1: RnrL; ribonucleoside-diphosphate reductase subunit M2: RnrS.
Step 8: dUDP <=> dUTP. ATP + dUDP <=> ADP + dUTP (R02331, EC 2.7.4.6). Catalysed by nucleoside-diphosphate kinase: 118185227, awd, nmdyn-D7.

Adenine ribonucleotide biosynthesis, IMP => ADP,ATP (module M00049, complete in this genome):
Step 1: IMP => N6-(1,2-Dicarboxyethyl)-AMP. GTP + IMP + L-Aspartate <=> GDP + Orthophosphate + N6-(1,2-Dicarboxyethyl)-AMP (R01135, EC 6.3.4.4). Catalysed by adenylosuccinate synthase: Adss (118184389).
Step 2: N6-(1,2-Dicarboxyethyl)-AMP => AMP. N6-(1,2-Dicarboxyethyl)-AMP <=> Fumarate + AMP (R01083, EC 4.3.2.2). Catalysed by adenylosuccinate lyase: Adsl (118203556).
Step 3: AMP <=> ADP. ATP + AMP <=> 2 ADP (R00127, EC 2.7.4.3). Catalysed by adenylate kinase: Ak1 (118186412), 118197666, 118198417; adenylate kinase: Ak6 (118193731). Alternatively: Nucleoside triphosphate + AMP <=> NDP + ADP (R00333, EC 2.7.4.10). Catalysed by nucleoside-triphosphate--adenylate kinase: Ak3 (118199354).
Step 4: ADP <=> ATP. ATP + NDP <=> ADP + Nucleoside triphosphate (R00331, EC 2.7.4.6). Catalysed by nucleoside-diphosphate kinase: 118185227, awd, nmdyn-D7.

Guanine ribonucleotide biosynthesis, IMP => GDP,GTP (module M00050, complete in this genome):
Step 1: IMP => Xanthosine 5'-phosphate. IMP + NAD+ + H2O <=> Xanthosine 5'-phosphate + NADH + H+ (R01130, EC 1.1.1.205). Catalysed by IMP dehydrogenase: ras (118191633).
Step 2: Xanthosine 5'-phosphate => GMP. ATP + Xanthosine 5'-phosphate + Ammonia <=> AMP + Diphosphate + GMP (R01230, EC 6.3.5.2). Catalysed by GMP synthase (glutamine-hydrolysing): bur (118193559). Alternatively: ATP + Xanthosine 5'-phosphate + L-Glutamine + H2O <=> AMP + Diphosphate + GMP + L-Glutamate (R01231, EC 6.3.5.2). Catalysed by GMP synthase (glutamine-hydrolysing): bur.
Step 3: GMP <=> GDP. ATP + GMP <=> ADP + GDP (R00332, EC 2.7.4.8). Catalysed by guanylate kinase: 118190131.
Step 4: GDP <=> GTP. ATP + GDP <=> ADP + GTP (R00330, EC 2.7.4.6). Catalysed by nucleoside-diphosphate kinase: 118185227, awd, nmdyn-D7.

Pyrimidine ribonucleotide biosynthesis, UMP => UDP/UTP,CDP/CTP (module M00052, complete in this genome):
Step 1: UMP <=> UDP. ATP + UMP <=> ADP + UDP (R00158, EC 2.7.4.14). Catalysed by UMP-CMP kinase: Cmpk (118190408).
Step 2: UDP <=> UTP. ATP + UDP <=> ADP + UTP (R00156, EC 2.7.4.6). Catalysed by nucleoside-diphosphate kinase: 118185227, awd, nmdyn-D7.
Step 3: UTP => CTP. ATP + UTP + Ammonia <=> ADP + Orthophosphate + CTP (R00571, EC 6.3.4.2). Catalysed by CTP synthase: Ctps (118192735). Alternatively: ATP + UTP + L-Glutamine + H2O <=> ADP + Orthophosphate + CTP + L-Glutamate (R00573, EC 6.3.4.2). Catalysed by CTP synthase: Ctps.
Step 4: CTP <=> CDP. ATP + CDP <=> ADP + CTP (R00570, EC 2.7.4.6). Catalysed by nucleoside-diphosphate kinase: 118185227, awd, nmdyn-D7.

Pyrimidine deoxyribonucleotide biosynthesis, UDP => dTTP (module M00938, partly present):
Step 1: UDP <=> dUDP. Reaction R02018 (RnrL, RnrS), as in step 7 of module M00053.
Step 2: dUDP <=> dUTP. Reaction R02331 (118185227, awd, nmdyn-D7), as in step 8 of module M00053.
Step 3: dUTP => dUMP. Reaction R02100. No gene is listed for this step.
Step 4: dUMP => dTMP. Reaction R02101 or R06613. No gene is listed for this step.
Step 5: dTMP => dTDP. ATP + dTMP <=> ADP + dTDP (R02094, EC 2.7.4.9). Catalysed by dTMP kinase: LOC118197053 (118197053).
Step 6: dTDP <=> dTTP. ATP + dTDP <=> ADP + dTTP (R02093, EC 2.7.4.6). Catalysed by nucleoside-diphosphate kinase: 118185227, awd, nmdyn-D7.

Further reactions:
- AMP => IMP. AMP + H2O <=> IMP + Ammonia (R00181, EC 3.5.4.6). Catalysed by AMP deaminase: 118183583, 118188776.
- IMP => Inosine. IMP + H2O <=> Inosine + Orthophosphate (R01126, EC 3.1.3.5). Catalysed by 5'-nucleotidase: LOC118192306 (118192306), LOC118193941 (118193941), Nt5b (118201823); 5'-nucleotidase: 118185606, 118191265, 118205111.
- AMP => Adenosine. AMP + H2O <=> Adenosine + Orthophosphate (R00183, EC 3.1.3.5). Catalysed by 5'-nucleotidase: LOC118192306, LOC118193941, Nt5b; 5'-nucleotidase: 118185606, 118191265, 118205111.
- Adenosine => Inosine. Adenosine + H2O <=> Inosine + Ammonia (R01560, EC 3.5.4.4). Catalysed by adenosine deaminase: 118182323, 118194225.
- GMP => Guanosine. GMP + H2O <=> Guanosine + Orthophosphate (R01227, EC 3.1.3.5). Catalysed by 5'-nucleotidase: LOC118192306, LOC118193941, Nt5b; 5'-nucleotidase: 118185606, 118191265, 118205111.
- Adenine <=> AMP. AMP + Diphosphate <=> Adenine + 5-Phospho-alpha-D-ribose 1-diphosphate (R00190, EC 2.4.2.7). Catalysed by adenine phosphoribosyltransferase: Aprt (118184203).
- Hypoxanthine => IMP. IMP + Diphosphate <=> Hypoxanthine + 5-Phospho-alpha-D-ribose 1-diphosphate (R01132, EC 2.4.2.8). Catalysed by hypoxanthine phosphoribosyltransferase: LOC118181377 (118181377), LOC118200138 (118200138).
- GDP => GMP. GDP + H2O <=> GMP + Orthophosphate (R00328, EC 3.6.1.6). Catalysed by ectonucleoside triphosphate diphosphohydrolase 5/6: 118193348; soluble calcium-activated nucleotidase 1: 118202524.
- GMP => IMP. IMP + Ammonia + NADP+ <=> GMP + NADPH + H+ (R01134, EC 1.7.1.7). Catalysed by GMP reductase: LOC118184122 (118184122).
- dGMP => Deoxyguanosine. dGMP + H2O <=> Deoxyguanosine + Orthophosphate (R01968, EC 3.1.3.5, 3.1.3.89). Catalysed by 5'-nucleotidase: LOC118192306, LOC118193941, Nt5b; 5'-deoxynucleotidase: 118199569; 5'-nucleotidase: 118185606, 118191265, 118205111.
- Guanine => GMP. GMP + Diphosphate <=> Guanine + 5-Phospho-alpha-D-ribose 1-diphosphate (R01229, EC 2.4.2.8). Catalysed by hypoxanthine phosphoribosyltransferase: LOC118181377, LOC118200138.
- dGMP <=> dGDP. ATP + dGMP <=> ADP + dGDP (R02090, EC 2.7.4.8). Catalysed by guanylate kinase: 118190131.
- UMP => Uridine. UMP + H2O <=> Uridine + Orthophosphate (R00963, EC 3.1.3.5). Catalysed by 5'-nucleotidase: LOC118192306, LOC118193941, Nt5b; 5'-nucleotidase: 118185606, 118191265, 118205111.
- Uridine => UMP. ATP + Uridine <=> ADP + UMP (R00964, EC 2.7.1.48). Catalysed by uridine kinase: Uck (118182132), l(2)k01209 (118190782).
- Uridine => UMP. GTP + Uridine <=> GDP + UMP (R00968, EC 2.7.1.48). Catalysed by uridine kinase: Uck, l(2)k01209.
- Uridine <=> Uracil. Uridine + Orthophosphate <=> Uracil + alpha-D-Ribose 1-phosphate (R01876, EC 2.4.2.3). Catalysed by uridine phosphorylase: LOC118182496 (118182496), LOC118196488 (118196488).
- CMP => Cytidine. CMP + H2O <=> Cytidine + Orthophosphate (R00511, EC 3.1.3.5, 3.1.3.91). Catalysed by 5'-nucleotidase: LOC118192306, LOC118193941, Nt5b; 5'-nucleotidase: 118185606, 118191265, 118205111; 7-methylguanosine nucleotidase: cN-IIIB (118190233).
- Cytidine => CMP. ATP + Cytidine <=> ADP + CMP (R00513, EC 2.7.1.48). Catalysed by uridine kinase: Uck, l(2)k01209.
- CMP <=> CDP. ATP + CMP <=> ADP + CDP (R00512, EC 2.7.4.14). Catalysed by UMP-CMP kinase: Cmpk.
- Cytidine => CMP. GTP + Cytidine <=> GDP + CMP (R00517, EC 2.7.1.48). Catalysed by uridine kinase: Uck, l(2)k01209.
- Cytidine => Uridine. Cytidine + H2O <=> Uridine + Ammonia (R01878, EC 3.5.4.5). Catalysed by cytidine deaminase: 118200493.
- dCTP => dCMP. dCTP + H2O <=> dCMP + Diphosphate (R01668, EC 3.6.1.12). Catalysed by dCTP diphosphatase: 118198095.
- dCMP => dUMP. dCMP + H2O <=> dUMP + Ammonia (R01663, EC 3.5.4.12). Catalysed by dCMP deaminase: 118194048.
- dUMP => dUDP. ATP + dUMP <=> ADP + dUDP (R02098, EC 2.7.4.9). Catalysed by dTMP kinase: LOC118197053.
- dUMP => Deoxyuridine. dUMP + H2O <=> Deoxyuridine + Orthophosphate (R02102, EC 3.1.3.5, 3.1.3.89). Catalysed by 5'-nucleotidase: LOC118192306, LOC118193941, Nt5b; 5'-deoxynucleotidase: 118199569; 5'-nucleotidase: 118185606, 118191265, 118205111.
- Deoxyuridine => dUMP. ATP + Deoxyuridine <=> ADP + dUMP (R02099, EC 2.7.1.21). Catalysed by thymidine kinase: 118194978.
- dCMP => Deoxycytidine. dCMP + H2O <=> Deoxycytidine + Orthophosphate (R01664, EC 3.1.3.5, 3.1.3.89). Catalysed by 5'-nucleotidase: LOC118192306, LOC118193941, Nt5b; 5'-deoxynucleotidase: 118199569; 5'-nucleotidase: 118185606, 118191265, 118205111.
- dCMP <=> dCDP. ATP + dCMP <=> ADP + dCDP (R01665, EC 2.7.4.14). Catalysed by UMP-CMP kinase: Cmpk.
- Deoxycytidine => Deoxyuridine. Deoxycytidine + H2O <=> Deoxyuridine + Ammonia (R02485, EC 3.5.4.5). Catalysed by cytidine deaminase: 118200493.
- dTMP => Thymidine. dTMP + H2O <=> Thymidine + Orthophosphate (R01569, EC 3.1.3.5, 3.1.3.89). Catalysed by 5'-nucleotidase: LOC118192306, LOC118193941, Nt5b; 5'-deoxynucleotidase: 118199569; 5'-nucleotidase: 118185606, 118191265, 118205111.
- Thymidine => dTMP. ATP + Thymidine <=> ADP + dTMP (R01567, EC 2.7.1.21). Catalysed by thymidine kinase: 118194978.
- Thymidine <=> Thymine. Thymidine + Orthophosphate <=> Thymine + 2-Deoxy-D-ribose 1-phosphate (R01570, EC 2.4.2.4). Catalysed by thymidine phosphorylase: 118188833.
- dTTP => dTMP. dTTP + H2O <=> dTMP + Diphosphate (R11323, EC 3.6.1.9). Catalysed by ectonucleotide pyrophosphatase/phosphodiesterase family member 1/3: LOC118189209 (118189209), LOC118192267 (118192267).
- Adenosine <=> AMP. ATP + Adenosine <=> ADP + AMP (R00185, EC 2.7.1.20). Catalysed by adenosine kinase: Adk2 (118182693), 118193392.
- Xanthine => Xanthosine 5'-phosphate. Xanthosine 5'-phosphate + Diphosphate <=> Xanthine + 5-Phospho-alpha-D-ribose 1-diphosphate (R02142, EC 2.4.2.8). Catalysed by hypoxanthine phosphoribosyltransferase: LOC118181377, LOC118200138.
- Xanthosine 5'-phosphate => Xanthosine. Xanthosine 5'-phosphate + H2O <=> Xanthosine + Orthophosphate (R02719, EC 3.1.3.5). Catalysed by 5'-nucleotidase: LOC118192306, LOC118193941, Nt5b; 5'-nucleotidase: 118185606, 118191265, 118205111.
- ATP => ADP. ATP + H2O <=> ADP + Orthophosphate (R00086, EC 3.6.1.15). Catalysed by nucleoside-triphosphatase: 118199688.
- ATP => AMP. ATP + H2O <=> AMP + Diphosphate (R00087, EC 3.6.1.9). Catalysed by ectonucleotide pyrophosphatase/phosphodiesterase family member 1/3: LOC118189209, LOC118192267.
- GTP => GMP. GTP + H2O <=> GMP + Diphosphate (R00426, EC 3.6.1.9). Catalysed by ectonucleotide pyrophosphatase/phosphodiesterase family member 1/3: LOC118189209, LOC118192267.
- UTP => UMP. UTP + H2O <=> UMP + Diphosphate (R00662, EC 3.6.1.9). Catalysed by ectonucleotide pyrophosphatase/phosphodiesterase family member 1/3: LOC118189209, LOC118192267.
- CTP => CMP. CTP + H2O <=> CMP + Diphosphate (R00515, EC 3.6.1.9). Catalysed by ectonucleotide pyrophosphatase/phosphodiesterase family member 1/3: LOC118189209, LOC118192267.
- XTP => Xanthosine 5'-phosphate. XTP + H2O <=> Xanthosine 5'-phosphate + Diphosphate (R02720, EC 3.6.1.66). Catalysed by XTP/dITP diphosphohydrolase: 118185761.
- dIDP <=> dITP. ATP + dIDP <=> ADP + dITP (R03530, EC 2.7.4.6). Catalysed by nucleoside-diphosphate kinase: 118185227, awd, nmdyn-D7.
- dITP => 2'-Deoxyinosine 5'-phosphate. dITP + H2O <=> 2'-Deoxyinosine 5'-phosphate + Diphosphate (R03531, EC 3.6.1.66). Catalysed by XTP/dITP diphosphohydrolase: 118185761.
- 2'-Deoxyinosine 5'-phosphate => Deoxyinosine. 2'-Deoxyinosine 5'-phosphate + H2O <=> Deoxyinosine + Orthophosphate (R12958, EC 3.1.3.5, 3.1.3.89). Catalysed by 5'-nucleotidase: LOC118192306, LOC118193941, Nt5b; 5'-deoxynucleotidase: 118199569; 5'-nucleotidase: 118185606, 118191265, 118205111.
- dIDP => 2'-Deoxyinosine 5'-phosphate. dIDP + H2O <=> 2'-Deoxyinosine 5'-phosphate + Orthophosphate (R10235, EC 3.6.1.64). Catalysed by U8 snoRNA-decapping enzyme: 118201226.
- IDP <=> ITP. ATP + IDP <=> ADP + ITP (R00722, EC 2.7.4.6). Catalysed by nucleoside-diphosphate kinase: 118185227, awd, nmdyn-D7.
- IDP => IMP. IDP + H2O <=> IMP + Orthophosphate (R00961, EC 3.6.1.6, 3.6.1.64). Catalysed by ectonucleoside triphosphate diphosphohydrolase 5/6: 118193348; soluble calcium-activated nucleotidase 1: 118202524; U8 snoRNA-decapping enzyme: 118201226.
- dAMP <=> dADP. ATP + dAMP <=> ADP + dADP (R01547, EC 2.7.4.3). Catalysed by adenylate kinase: Ak1, 118197666, 118198417; adenylate kinase: Ak6.
- dAMP => Deoxyadenosine. dAMP + H2O <=> Deoxyadenosine + Orthophosphate (R02088, EC 3.1.3.5, 3.1.3.89). Catalysed by 5'-nucleotidase: LOC118192306, LOC118193941, Nt5b; 5'-deoxynucleotidase: 118199569; 5'-nucleotidase: 118185606, 118191265, 118205111.
- Deoxyadenosine => Deoxyinosine. Deoxyadenosine + H2O <=> Deoxyinosine + Ammonia (R02556, EC 3.5.4.4). Catalysed by adenosine deaminase: 118182323, 118194225.

Modules complete in this genome:
- Adenine ribonucleotide biosynthesis, IMP => ADP,ATP (M00049)
- Guanine ribonucleotide biosynthesis, IMP => GDP,GTP (M00050)
- Pyrimidine ribonucleotide biosynthesis, UMP => UDP/UTP,CDP/CTP (M00052)
- Deoxyribonucleotide biosynthesis, ADP/GDP/CDP/UDP => dATP/dGTP/dCTP/dUTP (M00053)
